One subsystem of Generic genome-scale metabolic model of Homo sapiens (QuantitativeBiology/ai-hackathon-humangem), a genome-scale metabolic model of Homo sapiens: 17 reactions and 21 genes.

reaction | equation | compartment | EC | gene rule | PMID
Kynurenine-Oxoglutarate Transaminase | AKG + kynurenine => 4-hydroxy-2-quinolinecarboxylic acid + glutamate + H2O | mitochondria | 2.6.1.7 | AADAT or KYAT3 | 10756023
Kynurenine-Oxoglutarate Transaminase | 3-hydroxy-L-kynurenine + AKG <=> glutamate + H2O + xanthurenate | mitochondria | 2.6.1.7 | AADAT | 10559215, 8908429
Alcohol Dehydrogenase | 5-hydroxytryptophol + NADP+ <=> 5-hydroxyindoleacetaldehyde + H+ + NADPH | mitochondria | 1.1.1.1 | ADHFE1 | 10336614
5-Hydroxyindoleacetaldehyde:NAD+ Oxidoreductase, Mitochondrial | 5-hydroxyindoleacetaldehyde + H2O + NAD+ => 5-hydroxyindoleacetate + 2 H+ + NADH | mitochondria | 1.2.1.88 | ALDH2 or ALDH1B1 | 11306106
tryptase (melatonin) | H2O + melatonin <=> 6-hydroxymelatonin + 2 H+ | cytosol | 3.4.21.59 | - | 12044950
glutathione transferase (melatonin) | 4 H+ + 3 melatonin + 4 O2- => 3 formyl-N-acetyl-5-methoxykynurenamine + 2 H2O | cytosol | 2.5.1.18 | - | 12044950
Glutathione Transferase | 3-hydroxykynurenine-O-beta-D-glucoside + GSH <=> glutathionyl-3-hydroxykynurenine glucoside + H2O | mitochondria | 2.5.1.18 | MGST1 or GSTZ1 or GSTK1 | 10409626
(S)-3-hydroxybutanoyl-CoA hydro-lyase | crotonyl-CoA + H2O => (S)-3-hydroxybutyryl-CoA | mitochondria | 4.2.1.17 | ECHS1 | 1735445, 8012501, 8188243, 13295248
(S)-3-Hydroxybutanoyl-CoA:NAD+ oxidoreductase | (S)-3-hydroxybutyryl-CoA + NAD+ => acetoacetyl-CoA + H+ + NADH | mitochondria | 1.1.1.35, 1.1.1.211 | HSD17B10 and HADHA and HADH | 10231530, 10329704, 1651711, 1735445, 6773478, 7150615, 8188243, 8687463, 9553139, 8687463, 10231530
acetyl-CoA:acetyl-CoA C-acetyltransferase | acetoacetyl-CoA + CoA <=> 2 acetyl-CoA | mitochondria | 2.3.1.9 | ACAT1 | 10064897, 10806397, 1121274, 11330060, 15733928, 1679347, 16927236, 17236799, 1735445, 1979337, 3194209, 6131897, 6378901, 7911016, 8241273, 3709573
peptidyl-dipeptidase A (melatonin) | H2O + melatonin <=> H+ + melatonin radical | cytosol | 3.4.15.1 | - | 12044950
melatonin radical to cyclic-3-hydroxymelatonin conversion | melatonin radical => cyclic-3-hydroxymelatonin + H+ | cytosol | - | - | 12044950
2-amino-3-carboxymuconate semialdehyde to quinolinate conversion | 2-amino-3-carboxymuconate semialdehyde => H+ + H2O + quinolinate | cytosol | - | - | -
dopa decarboxylase (3-hydroxy-L-kynurenine) | 3-hydroxy-L-kynurenine + H+ => 3-hydroxykynurenamine + CO2 | cytosol | 4.1.1.28 | DDC | -
3-Hydroxykynurenamine:oxygen oxidoreductase(deaminating)(flavin-containing) | 3-hydroxykynurenamine + O2 => 4,8-dihydroxyquinoline + H+ + H2O2 + NH3 | cytosol | 1.4.3.4 | MAOB or MAOA | -
Indole-3-acetaldehyde:NAD+ oxidoreductase | H2O + indole-3-acetaldehyde + NAD+ => 2 H+ + indoleacetate + NADH | mitochondria | 1.2.1.4, 1.2.1.5 | ALDH2 or ALDH1B1 or ALDH7A1 | -
unspecific monooxygenase (melatonin) | H+ + melatonin + NADPH + O2 => 6-hydroxymelatonin + H2O + NADP+ | cytosol | 1.14.14.1 | CYP1B1 or CYP1A1 or CYP1A2 or CYP2C19 | -

Genes: ALDH2, ALDH1B1, AADAT, KYAT3, ADHFE1, MGST1, GSTZ1, GSTK1, ECHS1, HSD17B10, HADHA, HADH, ACAT1, DDC, MAOB, MAOA, ALDH7A1, CYP1B1, CYP1A1, CYP1A2, CYP2C19

Subsystem: Tryptophan metabolism